Vitamin B6 metabolism in Streptococcus mutans
Subsystem of 1309.331 (emmamglass/PATHGENN), a genome-scale metabolic model of Streptococcus mutans. It holds 8 reactions and 6 genes.
The model file names no subsystems; reactions are grouped by the subsystem or pathway that their identifiers have in BiGG, VMH, KEGG or MetaCyc, so a group may be only a fragment of its pathway.
Gene identifiers with a prefix, such as lep:Lepto7376_4390, appear to be sequence matches in KEGG and can belong to other species.

1. PYRIDOXINE-4-DEHYDROGENASE-RXN, EC 1.1.1.65
   Pyridoxol + NADP ⇌ Pyridoxal + NADPH + H+  (cytosol)
   Genes: lep:Lepto7376_4390

2. Rxnbwi-11.D, EC 2.7.1.35
   ATP + Pyridoxal ⇌ Pyridoxal phosphate + ADP + H+  (cytosol)
   Genes: smu:SMU_85 or smj:SMULJ23_1072

3. 2.7.1.35 (Plastidal), EC 2.7.1.-
   ATP + Pyridoxol ⇌ Pyridoxine phosphate + ADP + H+  (cytosol)
   Genes: smu:SMU_85 or smj:SMULJ23_1072

4. 2.7.1.35 (Plastidal)
   PM + ATP ⇌ Pyridoxamine phosphate + ADP + H+  (cytosol)
   Genes: smu:SMU_85 or smj:SMULJ23_1072

5. O-Phospho-4-hydroxy-L-threonine:2-oxoglutarate aminotransferase, EC 2.6.1.52
   4-(Phosphonooxy)-threonine + 2-Oxoglutarate ⇌ 2-Oxo-3-hydroxy-4-phosphobutanoate + L-Glutamate  (cytosol)
   Genes: smj:SMULJ23_0477

6. NAD-dependent threonine 4-phosphate dehydrogenase, EC 1.1.1.262
   NAD + 4-(Phosphonooxy)-threonine ⇌ 2-Amino-3-oxo-4-phosphonooxybutyrate + NADH + H+  (cytosol)
   Genes: rhj:HZY79_12550

7. rxn05116
   H+ + 2-Amino-3-oxo-4-phosphonooxybutyrate → 3-Amino-2-oxopropyl phosphate + CO2  (cytosol)
   Genes: rhj:HZY79_12550

8. O-Phospho-4-hydroxy-L-threonine phospho-lyase (adding water), EC 4.2.3.1
   H2O + 4-(Phosphonooxy)-threonine → 4-Hydroxy-L-threonine + Phosphate  (cytosol)
   Genes: smj:SMULJ23_0056

Genes: lep:Lepto7376_4390, smu:SMU_85, smj:SMULJ23_1072, smj:SMULJ23_0477, rhj:HZY79_12550, smj:SMULJ23_0056